# Taurine and hypotaurine metabolism - Streptococcus pyogenes HSC5 (serotype M14)
KEGG pathway spyh00430
Organism: Streptococcus pyogenes HSC5 (serotype M14) (Prokaryotes > Bacteria > Bacilli > Streptococcus)
Derived from the reference map by orthology, which does not show that the pathway is active here.
Only part of this genome's gene assignments is listed here.
Class: Metabolism > Metabolism of other amino acids

Phosphate acetyltransferase-acetate kinase pathway, acetyl-CoA => acetate (module M00579, complete in this genome)
(1) Acetyl-CoA <=> Acetyl phosphate. Acetyl-CoA + Orthophosphate <=> CoA + Acetyl phosphate (R00230, EC 2.3.1.8). Catalysed by phosphate acetyltransferase: eutD (L897_04260).
(2) Acetyl phosphate <=> Acetate. ATP + Acetate <=> ADP + Acetyl phosphate (R00315, EC 2.7.2.1). Catalysed by acetate kinase: L897_00715.

Modules complete in this genome
- Phosphate acetyltransferase-acetate kinase pathway, acetyl-CoA => acetate (M00579)
